A KEGG organism pathway
Organism: Wolbachia endosymbiont of Zaprionus tsacasi (Prokaryotes > Bacteria > Alphaproteobacteria > Wolbachia)
Projected from a reference pathway through KEGG orthologs, so not all of it need apply to this organism.
Only part of this genome's gene assignments is listed here.

Reactions
  L-Glutamate <=> Ammonia + 2-Oxoglutarate. L-Glutamate + NAD+ + H2O <=> 2-Oxoglutarate + Ammonia + NADH + H+ (R00243, EC 1.4.1.2). Catalysed by glutamate dehydrogenase: R0F63_04445.
  L-Glutamine => Ammonia + L-Glutamate. L-Glutamine + H2O <=> L-Glutamate + Ammonia (R00256, EC 3.5.1.2, 6.3.5.5). Catalysed by carbamoyl-phosphate synthase large subunit: carB (R0F63_03220); carbamoyl-phosphate synthase small subunit: carA (R0F63_05930); phosphoribosylformylglycinamidine synthase subunit PurQ / glutaminase: R0F63_01885.
  L-Glutamine => Carbamoyl phosphate. 2 ATP + L-Glutamine + HCO3- + H2O <=> 2 ADP + Orthophosphate + L-Glutamate + Carbamoyl phosphate (R00575, EC 6.3.5.5). Catalysed by carbamoyl-phosphate synthase large subunit: carB; carbamoyl-phosphate synthase small subunit: carA.
  L-Glutamine => D-Glucosamine 6-phosphate. L-Glutamine + D-Fructose 6-phosphate <=> L-Glutamate + D-Glucosamine 6-phosphate (R00768, EC 2.6.1.16). Catalysed by glutamine---fructose-6-phosphate transaminase (isomerizing): glmS (R0F63_00215).
  L-Glutamine => 5-Phosphoribosylamine. 5-Phosphoribosylamine + Diphosphate + L-Glutamate <=> L-Glutamine + 5-Phospho-alpha-D-ribose 1-diphosphate + H2O (R01072, EC 2.4.2.14). Catalysed by amidophosphoribosyltransferase: purF (R0F63_02305).
  (S)-1-Pyrroline-5-carboxylate <=> L-Glutamate. (S)-1-Pyrroline-5-carboxylate + NAD+ + 2 H2O <=> L-Glutamate + NADH + H+ (R00707, EC 1.2.1.88). Catalysed by RHH-type transcriptional regulator, proline utilization regulon repressor / proline dehydrogenase / delta 1-pyrroline-5-carboxylate dehydrogenase: putA (R0F63_03840).
  (S)-1-Pyrroline-5-carboxylate <=> L-Glutamate. (S)-1-Pyrroline-5-carboxylate + NADP+ + 2 H2O <=> L-Glutamate + NADPH + H+ (R00708, EC 1.2.1.88). Catalysed by RHH-type transcriptional regulator, proline utilization regulon repressor / proline dehydrogenase / delta 1-pyrroline-5-carboxylate dehydrogenase: putA.
  N6-(1,2-Dicarboxyethyl)-AMP => Fumarate. N6-(1,2-Dicarboxyethyl)-AMP <=> Fumarate + AMP (R01083, EC 4.3.2.2). Catalysed by adenylosuccinate lyase: purB (R0F63_00700).
  L-Aspartate => N-Carbamoyl-L-aspartate. Carbamoyl phosphate + L-Aspartate <=> Orthophosphate + N-Carbamoyl-L-aspartate (R01397, EC 2.1.3.2). Catalysed by aspartate carbamoyltransferase catalytic subunit: R0F63_01245.

The pathway described above: Alanine, aspartate and glutamate metabolism - Wolbachia endosymbiont of Zaprionus tsacasi
KEGG pathway wezt00250
Class: Metabolism > Amino acid metabolism
